# Cardiolipin Biosynthesis CL(10:0/15:0/22:0/25:1(9Z)) (SMP0004086, PW004884)

Organism: Saccharomyces cerevisiae
Category: Metabolite Pathway / Metabolic

## Description
The biosynthesis of cardiolipin (CL) begins in the endoplasmic reticulum. Glycerone phosphate interacts with an NADPH resulting in the release of NADP and glycerol 3-phosphate. Glycerol 3-phosphate reacts with glycerol-3-phosphate O-acyltransferase resulting in the release of 1-acyl-sn-glycerol 3-phosphate (lysophosphatidic acid or LysoPA). The resulting compound reacts with an acyl-CoA via lysophosphatidate acyltransferase, resulting in the release of a phosphatidic acid (PA or 1,2-diacyl-sn-glycerol 3-phosphate). Phosphatidic acid is transported to the mitochondrial outer membrane. Once in, it gets transported into the mitochondrial inner membrane. The phosphatidic acid reacts with cytidine triphosphate through a phosphatidate cytidyltransferase resulting in the release of a CDP-diacylglycerol (CDP-DG). The resulting compound reacts with a glycerol 3-phosphate through a CDP-diacylglycerol-glycerol-3-phosphate 3-phosphatidyltransferase resulting in the release of cytidine monophosphate and phosphatidylglycerophosphate (PGP). PGP reacts with phosphatidylglycerophosphatase GEP4 resulting in the release of phosphatidylglycerol (PG). PG reacts with a CDP-DG through a cardiolipin synthase resulting in the release of CL and cytidine monophosphate. Cardiolipin remodelling begins with the removal of an acyl chain to form 1-monolysocardiolipin (1-MLCL) via the lipase Cld1p. This is followed by the enzyme Taz1p transferring an acyl chain from a phospholipid (e.g. phosphatidylcholine) to reform cardiolipin.

## Steps
1. Hydrogen Ion + Glycerone phosphate + NADPH => NADP + Glycerol 3-phosphate
2. (2E)-Hexadecenoyl-CoA + Glycerol 3-phosphate => Coenzyme A + 1-palmitoylglycerol 3-phosphate; catalyst: Glycerol-3-phosphate O-acyltransferase (GPT2, SCT1)
3. Palmityl-CoA + 1-palmitoylglycerol 3-phosphate => Coenzyme A + PA(10:0/15:0); catalyst: oleoyl-CoA: lysophosphatidate acyltransferase (LOA1, ALE1, TGL4, SLC1, TGL5)
4. Transport: PA(10:0/15:0) [Endoplasmic Reticulum] => PA(10:0/15:0) [Mitochondrial Outer Membrane]; transporter: ERMES COMPLEX (MMM1, MDM12, MDM10, MDM34)
5. Transport: PA(10:0/15:0) [Mitochondrial Outer Membrane] => PA(10:0/15:0) [Inner Membrane]; transporter: Ups1/Mdm35p heterodimer (UPS1, MDM35)
6. PA(10:0/15:0) + Cytidine triphosphate + Hydrogen Ion => CDP-DG(10:0/15:0) + Pyrophosphate; catalyst: Phosphatidate cytidylyltransferase (CDS1, TAM41); EC 2.7.7.41
7. CDP-DG(10:0/15:0) + Glycerol 3-phosphate => Cytidine monophosphate + PGP(16:0/16:0) + Hydrogen Ion; catalyst: CDP-diacylglycerol--glycerol-3-phosphate 3-phosphatidyltransferase (PGS1); EC 2.7.8.5
8. Water + PGP(16:0/16:0) => PG(16:0/16:0) + Phosphate; catalyst: Phosphatidylglycerophosphatase GEP4, mitochondrial (GEP4); EC 3.1.3.27
9. PG(16:0/16:0) + CDP-DG(22:0/25:1(9Z)) => Cytidine monophosphate + Hydrogen Ion + CL(10:0/15:0/22:0/25:1(9Z)); catalyst: Cardiolipin synthase (CMP-forming) (CRD1); EC 2.7.8.41
10. CL(10:0/15:0/22:0/25:1(9Z)) => CL(10:0/15:0/22:0/25:1(9Z)) (the change is not specified)
11. CL(10:0/15:0/22:0/25:1(9Z)) => 1-MLCL(0:0/10:0/15:0/22:0); catalyst: lipase Cldp1 (CENPK1137D_3078)
12. 1-MLCL(0:0/10:0/15:0/22:0) => 2-MLCL(10:0/15:0/22:0/0:0)
13. 2-MLCL(10:0/15:0/22:0/0:0) => 2-MLCL(10:0/15:0/22:0/0:0) (the change is not specified)
14. 2-MLCL(10:0/15:0/22:0/0:0) => CL(10:0/15:0/22:0/25:1(9Z)); catalyst: transacylase Taz1p (CENPK1137D_1833)

## Proteins
Glycerol-3-phosphate O-acyltransferase 2 (GPT2, P36148); Glycerol-3-phosphate O-acyltransferase 1 (SCT1, P32784); acyl-CoA:lyso-phospholipid acyltransferase (ALE1, Q08548); Probable 1-acyl-sn-glycerol-3-phosphate acyltransferase (SLC1, P33333); Lipase 4 (TGL4, P36165); Lysophosphatidic acid:oleoyl-CoA acyltransferase 1 (LOA1, Q06508); Lipase 5 (TGL5, Q12043); CDP-diacylglycerol--glycerol-3-phosphate 3-phosphatidyltransferase (PGS1, P25578); Phosphatidate cytidylyltransferase, mitochondrial (TAM41, P53230); Phosphatidylglycerophosphatase GEP4, mitochondrial (GEP4, P38812); Protein UPS1, mitochondrial (UPS1, Q05776); Mitochondrial distribution and morphology protein 34 (MDM34, P53083); Phosphatidate cytidylyltransferase (CDS1, P38221); Mitochondrial distribution and morphology protein 35 (MDM35, O60200); Maintenance of mitochondrial morphology protein 1 (MMM1, P41800); Mitochondrial distribution and morphology protein 10 (MDM10, P18409); Mitochondrial distribution and morphology protein 12 (MDM12, Q92328); Cardiolipin synthase (CMP-forming) (CRD1, Q07560); lipase Cldp1 (CENPK1137D_3078, N1P9W4); transacylase Taz1p (CENPK1137D_1833, N1NWI7)

## Metabolites
(2E)-Hexadecenoyl-CoA; 1-MLCL(0:0/10:0/15:0/22:0); 1-palmitoylglycerol 3-phosphate; 2-MLCL(10:0/15:0/22:0/0:0); CDP-DG(10:0/15:0); CDP-DG(22:0/25:1(9Z)); CL(10:0/15:0/22:0/25:1(9Z)); Coenzyme A; Cytidine monophosphate; Cytidine triphosphate; Glycerol 3-phosphate; Glycerone phosphate; Hydrogen Ion; NADP; NADPH; PA(10:0/15:0); PG(16:0/16:0); PGP(16:0/16:0); Palmityl-CoA; Phosphate; Pyrophosphate; Water

## References
PMID 8196651, PMID 7961476, PMID 15210723, PMID 7476212, PMID 8789261, PMID 9169874, PMID 11544256, PMID 8196765, PMID 24374639, PMID 7608137, PMID 1332308, PMID 8972579, PMID 8203164